Pathway: Chloroalkane and chloroalkene degradation - Actinobacillus pleuropneumoniae AP76 (serotype 7)
KEGG pathway apa00625
Organism: Actinobacillus pleuropneumoniae AP76 (serotype 7) (Prokaryotes > Bacteria > other Gammaproteobacteria > Actinobacillus)
Projected from a reference pathway through KEGG orthologs, so not all of it need apply to this organism.
Class: Metabolism > Xenobiotics biodegradation and metabolism

## Reactions
  Chloroacetaldehyde => Chloroacetic acid. Chloroacetaldehyde + NAD+ + H2O <=> Chloroacetic acid + NADH + H+ (R05286, EC 1.2.1.3). Catalysed by aldehyde dehydrogenase (NAD+): aldA (APP7_2098).
  trans-3-Chloro-2-propene-1-ol => trans-3-Chloroallyl aldehyde. trans-3-Chloro-2-propene-1-ol + NAD+ <=> trans-3-Chloroallyl aldehyde + NADH + H+ (R05233, EC 1.1.1.1). Catalysed by S-(hydroxymethyl)glutathione dehydrogenase / alcohol dehydrogenase: adhC (APP7_1259); acetaldehyde dehydrogenase / alcohol dehydrogenase: adhE (APP7_1068); alcohol dehydrogenase, propanol-preferring: adhI (APP7_2047).
  trans-3-Chloroallyl aldehyde => trans-3-Chloroacrylic acid. trans-3-Chloroallyl aldehyde + H2O <=> trans-3-Chloroacrylic acid + 2 H+ (R05237, EC 1.2.1.3). Catalysed by aldehyde dehydrogenase (NAD+): aldA.
  cis-3-Chloro-2-propene-1-ol => cis-3-Chloroallyl aldehyde. cis-3-Chloro-2-propene-1-ol + NAD+ <=> cis-3-Chloroallyl aldehyde + NADH + H+ (R05234, EC 1.1.1.1). Catalysed by S-(hydroxymethyl)glutathione dehydrogenase / alcohol dehydrogenase: adhC; acetaldehyde dehydrogenase / alcohol dehydrogenase: adhE; alcohol dehydrogenase, propanol-preferring: adhI.
  cis-3-Chloroallyl aldehyde => cis-3-Chloroacrylic acid. cis-3-Chloroallyl aldehyde + H2O <=> cis-3-Chloroacrylic acid + 2 H+ (R05238, EC 1.2.1.3). Catalysed by aldehyde dehydrogenase (NAD+): aldA.
